# Metabolic pathways - Secondary endosymbiont of Ctenarytaina eucalypti (part 2 of 3)
KEGG pathway sect01100
Organism: Secondary endosymbiont of Ctenarytaina eucalypti (Prokaryotes > Bacteria > Enterobacteria > unclassified aphid symbionts)
Projected from a reference pathway through KEGG orthologs, so not all of it need apply to this organism.

[Phosphatidylethanolamine (PE) biosynthesis, PA => PS => PE (module M00093, complete in this genome)]
Step 2: CDP-diacylglycerol <=> Phosphatidylserine. CDP-diacylglycerol + L-Serine <=> CMP + Phosphatidylserine (R01800, EC 2.7.8.8). Catalysed by CDP-diacylglycerol---serine O-phosphatidyltransferase: A359_09410.
Step 3: Phosphatidylserine <=> Phosphatidylethanolamine. Phosphatidylserine <=> Phosphatidylethanolamine + CO2 (R02055, EC 4.1.1.65). Catalysed by phosphatidylserine decarboxylase: A359_02990.

[Cysteine biosynthesis, serine => cysteine (module M00021, complete in this genome)]
Step 1: L-Serine <=> O-Acetyl-L-serine. L-Serine + Acetyl-CoA <=> O-Acetyl-L-serine + CoA (R00586, EC 2.3.1.30). Catalysed by serine O-acetyltransferase: A359_02210.
Step 2: O-Acetyl-L-serine + Hydrogen sulfide <=> L-Cysteine. O-Acetyl-L-serine + Hydrogen sulfide <=> L-Cysteine + Acetate (R00897, EC 2.5.1.47). Catalysed by cysteine synthase: A359_07100.

[Glutathione biosynthesis, glutamate => glutathione (module M00118, complete in this genome)]
Step 1: L-Glutamate <=> gamma-L-Glutamyl-L-cysteine. ATP + L-Glutamate + L-Cysteine <=> ADP + Orthophosphate + gamma-L-Glutamyl-L-cysteine (R00894, EC 6.3.2.2). Catalysed by glutamate---cysteine ligase: A359_00620.
Step 2: gamma-L-Glutamyl-L-cysteine <=> Glutathione. ATP + gamma-L-Glutamyl-L-cysteine + Glycine <=> ADP + Orthophosphate + Glutathione (R00497, EC 6.3.2.3). Catalysed by glutathione synthase: A359_09180.

[Phosphate acetyltransferase-acetate kinase pathway, acetyl-CoA => acetate (module M00579, complete in this genome)]
Step 1: Acetyl-CoA <=> Acetyl phosphate. Acetyl-CoA + Orthophosphate <=> CoA + Acetyl phosphate (R00230, EC 2.3.1.8). Catalysed by phosphate acetyltransferase: A359_00750.
Step 2: Acetyl phosphate <=> Acetate. ATP + Acetate <=> ADP + Acetyl phosphate (R00315, EC 2.7.2.1). Catalysed by acetate kinase: A359_00760.

[Tetrahydrofolate biosynthesis, GTP => THF (module M00126, partly present)]
Step 1: GTP <=> Formamidopyrimidine nucleoside triphosphate. Reaction R00428 (A359_02150), as in step 1 of module M00988.
Step 2: Formamidopyrimidine nucleoside triphosphate <=> 2,5-Diaminopyrimidine nucleoside triphosphate. Reaction R05046 (A359_02150), as in step 2 of module M00988.
Step 3: 2,5-Diaminopyrimidine nucleoside triphosphate <=> 2,5-Diamino-6-(5'-triphosphoryl-3',4'-trihydroxy-2'-oxopentyl)-amino-4-oxopyrimidine. Reaction R05048 (A359_02150), as in step 3 of module M00988.
Step 4: 2,5-Diamino-6-(5'-triphosphoryl-3',4'-trihydroxy-2'-oxopentyl)-amino-4-oxopyrimidine <=> 7,8-Dihydroneopterin 3'-triphosphate. Reaction R04639 (A359_02150), as in step 4 of module M00988.
Step 5: 7,8-Dihydroneopterin 3'-triphosphate <=> Dihydroneopterin phosphate. Reaction R04638. No gene is listed for this step.
Step 6: Dihydroneopterin phosphate <=> 7,8-Dihydroneopterin. Reaction R04621. No gene is listed for this step.
Step 7: 7,8-Dihydroneopterin <=> 6-(Hydroxymethyl)-7,8-dihydropterin. 7,8-Dihydroneopterin <=> Glycolaldehyde + 6-(Hydroxymethyl)-7,8-dihydropterin (R03504, EC 4.1.2.25). Catalysed by 7,8-dihydroneopterin aldolase/epimerase/oxygenase: A359_06740.
Step 8: 6-(Hydroxymethyl)-7,8-dihydropterin <=> 6-Hydroxymethyl-7,8-dihydropterin diphosphate. ATP + 6-(Hydroxymethyl)-7,8-dihydropterin <=> AMP + 6-Hydroxymethyl-7,8-dihydropterin diphosphate (R03503, EC 2.7.6.3). Catalysed by 2-amino-4-hydroxy-6-hydroxymethyldihydropteridine diphosphokinase: A359_02900.
Step 9: From the product of step 7: 6-(Hydroxymethyl)-7,8-dihydropterin <=> Dihydropteroate. 6-(Hydroxymethyl)-7,8-dihydropterin + 4-Aminobenzoate <=> Dihydropteroate + H2O (R03066, EC 2.5.1.15). Catalysed by dihydropteroate synthase: A359_04910.
Step 10: From the product of step 8: 6-Hydroxymethyl-7,8-dihydropterin diphosphate <=> Dihydropteroate. 6-Hydroxymethyl-7,8-dihydropterin diphosphate + 4-Aminobenzoate <=> Diphosphate + Dihydropteroate (R03067, EC 2.5.1.15). Catalysed by dihydropteroate synthase: A359_04910.
Step 11: Dihydropteroate <=> Dihydrofolate. ATP + Dihydropteroate + L-Glutamate <=> ADP + Orthophosphate + Dihydrofolate (R02237, EC 6.3.2.12, 6.3.2.17). Catalysed by dihydrofolate synthase / folylpolyglutamate synthase: A359_06140.
Step 12: Dihydrofolate <=> Tetrahydrofolate. Tetrahydrofolate + NAD+ <=> Dihydrofolate + NADH + H+ (R00936, EC 1.5.1.3). Catalysed by dihydrofolate reductase: A359_05540. Alternatively: Tetrahydrofolate + NADP+ <=> Dihydrofolate + NADPH + H+ (R00939, EC 1.5.1.3). Catalysed by dihydrofolate reductase: A359_05540.

[KDO2-lipid A biosynthesis, Raetz pathway, LpxL-LpxM type (module M00060, partly present)]
Step 1: UDP-N-acetyl-alpha-D-glucosamine <=> UDP-3-O-(3-hydroxytetradecanoyl)-N-acetylglucosamine. (3R)-3-Hydroxytetradecanoyl-[acyl-carrier protein] + UDP-N-acetyl-alpha-D-glucosamine <=> Acyl-carrier protein + UDP-3-O-(3-hydroxytetradecanoyl)-N-acetylglucosamine (R04567, EC 2.3.1.129). Catalysed by UDP-N-acetylglucosamine acyltransferase: A359_09500.
Step 2: UDP-3-O-(3-hydroxytetradecanoyl)-N-acetylglucosamine <=> UDP-3-O-(3-hydroxytetradecanoyl)-D-glucosamine. UDP-3-O-(3-hydroxytetradecanoyl)-N-acetylglucosamine + H2O <=> UDP-3-O-(3-hydroxytetradecanoyl)-D-glucosamine + Acetate (R04587, EC 3.5.1.108). Catalysed by UDP-3-O-[3-hydroxymyristoyl] N-acetylglucosamine deacetylase: A359_03510.
Step 3: UDP-3-O-(3-hydroxytetradecanoyl)-D-glucosamine <=> UDP-2,3-bis(3-hydroxytetradecanoyl)glucosamine. UDP-3-O-(3-hydroxytetradecanoyl)-D-glucosamine + (3R)-3-Hydroxytetradecanoyl-[acyl-carrier protein] <=> UDP-2,3-bis(3-hydroxytetradecanoyl)glucosamine + Acyl-carrier protein (R04550, EC 2.3.1.191). Catalysed by UDP-3-O-[3-hydroxymyristoyl] glucosamine N-acyltransferase: A359_09480.
Step 4: UDP-2,3-bis(3-hydroxytetradecanoyl)glucosamine <=> Lipid X. UDP-2,3-bis(3-hydroxytetradecanoyl)glucosamine + H2O <=> UMP + Lipid X (R04549, EC 3.6.1.54). Catalysed by UDP-2,3-diacylglucosamine hydrolase: A359_06270.
Step 5: UDP-2,3-bis(3-hydroxytetradecanoyl)glucosamine + Lipid X <=> Lipid A disaccharide. UDP-2,3-bis(3-hydroxytetradecanoyl)glucosamine + Lipid X <=> UDP + Lipid A disaccharide (R04606, EC 2.4.1.182). Catalysed by lipid-A-disaccharide synthase: A359_09510.
Step 6: Lipid A disaccharide <=> 2,3,2'3'-Tetrakis(3-hydroxytetradecanoyl)-D-glucosaminyl-1,6-beta-D-glucosamine 1,4'-bisphosphate. ATP + Lipid A disaccharide <=> ADP + 2,3,2'3'-Tetrakis(3-hydroxytetradecanoyl)-D-glucosaminyl-1,6-beta-D-glucosamine 1,4'-bisphosphate (R04657, EC 2.7.1.130). Catalysed by tetraacyldisaccharide 4'-kinase: A359_05050.
Step 7: 2,3,2'3'-Tetrakis(3-hydroxytetradecanoyl)-D-glucosaminyl-1,6-beta-D-glucosamine 1,4'-bisphosphate <=> 3-Deoxy-D-manno-octulosonyl-lipid IV(A). 2,3,2'3'-Tetrakis(3-hydroxytetradecanoyl)-D-glucosaminyl-1,6-beta-D-glucosamine 1,4'-bisphosphate + CMP-3-deoxy-D-manno-octulosonate <=> 3-Deoxy-D-manno-octulosonyl-lipid IV(A) + CMP (R04658, EC 2.4.99.12). Catalysed by 3-deoxy-D-manno-octulosonic-acid transferase: A359_04240.
Step 8: 3-Deoxy-D-manno-octulosonyl-lipid IV(A) <=> KDO2-lipid IVA. 3-Deoxy-D-manno-octulosonyl-lipid IV(A) + CMP-3-deoxy-D-manno-octulosonate <=> KDO2-lipid IVA + CMP (R05074, EC 2.4.99.13). Catalysed by 3-deoxy-D-manno-octulosonic-acid transferase: A359_04240.
Step 9: KDO2-lipid IVA <=> Lauroyl-KDO2-lipid IV(A). Reaction R05146. No gene is listed for this step.
Step 10: Lauroyl-KDO2-lipid IV(A) <=> KDO2-lipid A. Reaction R05075. No gene is listed for this step.

[Ubiquinone biosynthesis, prokaryotes, chorismate (+ polyprenyl-PP) => ubiquinol (module M00117, partly present)]
Step 1: Chorismate <=> 4-Hydroxybenzoate. Reaction R01302. No gene is listed for this step.
Step 2: 4-Hydroxybenzoate + all-trans-Polyprenyl diphosphate <=> 4-Hydroxy-3-polyprenylbenzoate. all-trans-Polyprenyl diphosphate + 4-Hydroxybenzoate <=> 4-Hydroxy-3-polyprenylbenzoate + Diphosphate (R05000, EC 2.5.1.39). Catalysed by 4-hydroxybenzoate polyprenyltransferase: A359_09290.
Step 3: 4-Hydroxy-3-polyprenylbenzoate <=> 2-Polyprenylphenol. 2-Polyprenylphenol + CO2 <=> 4-Hydroxy-3-polyprenylbenzoate (R04985, EC 4.1.1.98). Catalysed by 4-hydroxy-3-polyprenylbenzoate decarboxylase: A359_08730; flavin prenyltransferase: A359_06170.
Step 4: 2-Polyprenylphenol <=> 2-Polyprenyl-6-hydroxyphenol. 2-Polyprenylphenol + NADPH + H+ + Oxygen <=> 2-Polyprenyl-6-hydroxyphenol + NADP+ + H2O (R08768, EC 1.14.13.240). Catalysed by 2-polyprenylphenol 6-hydroxylase: A359_05300.
Step 5: 2-Polyprenyl-6-hydroxyphenol <=> 2-Polyprenyl-6-methoxyphenol. 2-Polyprenyl-6-hydroxyphenol + S-Adenosyl-L-methionine <=> 2-Polyprenyl-6-methoxyphenol + S-Adenosyl-L-homocysteine (R08769, EC 2.1.1.222). Catalysed by 2-polyprenyl-6-hydroxyphenyl methylase / 3-demethylubiquinone-9 3-methyltransferase: A359_01260.
Step 6: 2-Polyprenyl-6-methoxyphenol <=> 2-Methoxy-6-all-trans-polyprenyl-1,4-benzoquinol. 2-Polyprenyl-6-methoxyphenol + Oxygen <=> 2-Methoxy-6-all-trans-polyprenyl-1,4-benzoquinol + H2O (R12658, EC 1.14.13.-). Catalysed by 2-octaprenyl-6-methoxyphenol hydroxylase: A359_05290.
Step 7: 2-Methoxy-6-all-trans-polyprenyl-1,4-benzoquinol <=> 5-Methoxy-2-methyl-3-(all-trans-polyprenyl)benzene-1,4-diol. S-Adenosyl-L-methionine + 2-Methoxy-6-all-trans-polyprenyl-1,4-benzoquinol <=> S-Adenosyl-L-homocysteine + 5-Methoxy-2-methyl-3-(all-trans-polyprenyl)benzene-1,4-diol (R09737, EC 2.1.1.201). Catalysed by demethylmenaquinone methyltransferase / 2-methoxy-6-polyprenyl-1,4-benzoquinol methylase: A359_08700.
Step 8: 5-Methoxy-2-methyl-3-(all-trans-polyprenyl)benzene-1,4-diol <=> 3-Demethylubiquinol. 5-Methoxy-2-methyl-3-(all-trans-polyprenyl)benzene-1,4-diol + Reduced acceptor + Oxygen <=> 3-Demethylubiquinol + Acceptor + H2O (R12067, EC 1.14.99.60). Catalysed by 3-demethoxyubiquinol 3-hydroxylase: A359_06310.
Step 9: 3-Demethylubiquinol <=> Ubiquinol. S-Adenosyl-L-methionine + 3-Demethylubiquinol <=> S-Adenosyl-L-homocysteine + Ubiquinol (R12657, EC 2.1.1.64). Catalysed by 2-polyprenyl-6-hydroxyphenyl methylase / 3-demethylubiquinone-9 3-methyltransferase: A359_01260.

[C5 isoprenoid biosynthesis, non-mevalonate pathway (module M00096, partly present)]
Step 1: D-Glyceraldehyde 3-phosphate + Pyruvate <=> 1-Deoxy-D-xylulose 5-phosphate. Pyruvate + D-Glyceraldehyde 3-phosphate <=> 1-Deoxy-D-xylulose 5-phosphate + CO2 (R05636, EC 2.2.1.7). Catalysed by 1-deoxy-D-xylulose-5-phosphate synthase: A359_08960.
Step 2: 1-Deoxy-D-xylulose 5-phosphate <=> 2-C-Methyl-D-erythritol 4-phosphate. 2-C-Methyl-D-erythritol 4-phosphate + NADP+ <=> 1-Deoxy-D-xylulose 5-phosphate + NADPH + H+ (R05688, EC 1.1.1.267). Catalysed by 1-deoxy-D-xylulose-5-phosphate reductoisomerase: A359_09660.
Step 3: 2-C-Methyl-D-erythritol 4-phosphate <=> 4-(Cytidine 5'-diphospho)-2-C-methyl-D-erythritol. 2-C-Methyl-D-erythritol 4-phosphate + CTP <=> 4-(Cytidine 5'-diphospho)-2-C-methyl-D-erythritol + Diphosphate (R05633, EC 2.7.7.60). Catalysed by 2-C-methyl-D-erythritol 4-phosphate cytidylyltransferase: A359_02180.
Step 4: 4-(Cytidine 5'-diphospho)-2-C-methyl-D-erythritol <=> 2-Phospho-4-(cytidine 5'-diphospho)-2-C-methyl-D-erythritol. 4-(Cytidine 5'-diphospho)-2-C-methyl-D-erythritol + ATP <=> 2-Phospho-4-(cytidine 5'-diphospho)-2-C-methyl-D-erythritol + ADP (R05634, EC 2.7.1.148). Catalysed by 4-diphosphocytidyl-2-C-methyl-D-erythritol kinase: A359_04610.
Step 5: 2-Phospho-4-(cytidine 5'-diphospho)-2-C-methyl-D-erythritol <=> 2-C-Methyl-D-erythritol 2,4-cyclodiphosphate. 2-Phospho-4-(cytidine 5'-diphospho)-2-C-methyl-D-erythritol <=> 2-C-Methyl-D-erythritol 2,4-cyclodiphosphate + CMP (R05637, EC 4.6.1.12). Catalysed by 2-C-methyl-D-erythritol 2,4-cyclodiphosphate synthase: A359_02170.
Step 6: 2-C-Methyl-D-erythritol 2,4-cyclodiphosphate <=> 1-Hydroxy-2-methyl-2-butenyl 4-diphosphate. 2-C-Methyl-D-erythritol 2,4-cyclodiphosphate + 2 Reduced ferredoxin <=> 1-Hydroxy-2-methyl-2-butenyl 4-diphosphate + H2O + 2 Oxidized ferredoxin (R08689, EC 1.17.7.1). Catalysed by (E)-4-hydroxy-3-methylbut-2-enyl-diphosphate synthase: A359_08490. Alternatively: 1-Hydroxy-2-methyl-2-butenyl 4-diphosphate + H2O + Oxidized flavodoxin <=> 2-C-Methyl-D-erythritol 2,4-cyclodiphosphate + Reduced flavodoxin (R10859, EC 1.17.7.3). Catalysed by (E)-4-hydroxy-3-methylbut-2-enyl-diphosphate synthase: A359_08490.
Step 7: 1-Hydroxy-2-methyl-2-butenyl 4-diphosphate <=> Isopentenyl diphosphate. 1-Hydroxy-2-methyl-2-butenyl 4-diphosphate + 2 Reduced ferredoxin + 2 H+ <=> Isopentenyl diphosphate + 2 Oxidized ferredoxin + H2O (R05884, EC 1.17.7.4). Catalysed by 4-hydroxy-3-methylbut-2-en-1-yl diphosphate reductase: A359_05450.
Step 8: Isopentenyl diphosphate <=> Dimethylallyl diphosphate. Reaction R01123. No gene is listed for this step.

[Pimeloyl-ACP biosynthesis, BioC-BioH pathway, malonyl-ACP => pimeloyl-ACP (module M00572, partly present)]
Step 1: Malonyl-[acyl-carrier protein] <=> Malonyl-[acp] methyl ester. Reaction R09543. No gene is listed for this step.
Step 2: Malonyl-[acp] methyl ester <=> 3-Ketoglutaryl-[acp] methyl ester. Malonyl-[acp] methyl ester + Malonyl-[acyl-carrier protein] <=> 3-Ketoglutaryl-[acp] methyl ester + CO2 + Acyl-carrier protein (R10115, EC 2.3.1.41). Catalysed by 3-oxoacyl-[acyl-carrier-protein] synthase I: A359_08670.
Step 3: 3-Ketoglutaryl-[acp] methyl ester <=> 3-Hydroxyglutaryl-[acp] methyl ester. 3-Ketoglutaryl-[acp] methyl ester + NADPH + H+ <=> 3-Hydroxyglutaryl-[acp] methyl ester + NADP+ (R10116, EC 1.1.1.100). Catalysed by 3-oxoacyl-[acyl-carrier protein] reductase: A359_08290.
Step 4: 3-Hydroxyglutaryl-[acp] methyl ester <=> Enoylglutaryl-[acp] methyl ester. 3-Hydroxyglutaryl-[acp] methyl ester <=> Enoylglutaryl-[acp] methyl ester + H2O (R10117, EC 4.2.1.59). Catalysed by 3-hydroxyacyl-[acyl-carrier-protein] dehydratase: A359_09490.
Step 5: Enoylglutaryl-[acp] methyl ester <=> Glutaryl-[acp] methyl ester. Enoylglutaryl-[acp] methyl ester + NADPH + H+ <=> Glutaryl-[acp] methyl ester + NADP+ (R10118, EC 1.3.1.10). Catalysed by enoyl-[acyl-carrier protein] reductase I: A359_01930.
Step 6: Glutaryl-[acp] methyl ester <=> 3-Ketopimeloyl-[acp] methyl ester. Glutaryl-[acp] methyl ester + Malonyl-[acyl-carrier protein] <=> 3-Ketopimeloyl-[acp] methyl ester + CO2 + Acyl-carrier protein (R10119, EC 2.3.1.41). Catalysed by 3-oxoacyl-[acyl-carrier-protein] synthase I: A359_08670.
Step 7: 3-Ketopimeloyl-[acp] methyl ester <=> 3-Hydroxypimeloyl-[acp] methyl ester. 3-Ketopimeloyl-[acp] methyl ester + NADPH + H+ <=> 3-Hydroxypimeloyl-[acp] methyl ester + NADP+ (R10120, EC 1.1.1.100). Catalysed by 3-oxoacyl-[acyl-carrier protein] reductase: A359_08290.
Step 8: 3-Hydroxypimeloyl-[acp] methyl ester <=> Enoylpimeloyl-[acp] methyl ester. 3-Hydroxypimeloyl-[acp] methyl ester <=> Enoylpimeloyl-[acp] methyl ester + H2O (R10121, EC 4.2.1.59). Catalysed by 3-hydroxyacyl-[acyl-carrier-protein] dehydratase: A359_09490.
Step 9: Enoylpimeloyl-[acp] methyl ester <=> Pimeloyl-[acyl-carrier protein] methyl ester. Enoylpimeloyl-[acp] methyl ester + NADPH + H+ <=> Pimeloyl-[acyl-carrier protein] methyl ester + NADP+ (R10122, EC 1.3.1.10). Catalysed by enoyl-[acyl-carrier protein] reductase I: A359_01930.
Step 10: Pimeloyl-[acyl-carrier protein] methyl ester <=> Pimeloyl-[acyl-carrier protein]. Reaction R09725. No gene is listed for this step.

[Lysine biosynthesis, succinyl-DAP pathway, aspartate => lysine (module M00016, partly present)]
Step 1: L-Aspartate <=> 4-Phospho-L-aspartate. ATP + L-Aspartate <=> ADP + 4-Phospho-L-aspartate (R00480, EC 2.7.2.4). Catalysed by aspartate kinase: A359_05700.
Step 2: 4-Phospho-L-aspartate <=> L-Aspartate 4-semialdehyde. L-Aspartate 4-semialdehyde + Orthophosphate + NADP+ <=> 4-Phospho-L-aspartate + NADPH + H+ (R02291, EC 1.2.1.11). Catalysed by aspartate-semialdehyde dehydrogenase: A359_04410.
Step 3: L-Aspartate 4-semialdehyde <=> (2S,4S)-4-Hydroxy-2,3,4,5-tetrahydrodipicolinate. L-Aspartate 4-semialdehyde + Pyruvate <=> (2S,4S)-4-Hydroxy-2,3,4,5-tetrahydrodipicolinate + H2O (R10147, EC 4.3.3.7). Catalysed by 4-hydroxy-tetrahydrodipicolinate synthase: A359_06540.
Step 4: (2S,4S)-4-Hydroxy-2,3,4,5-tetrahydrodipicolinate <=> 2,3,4,5-Tetrahydrodipicolinate. 2,3,4,5-Tetrahydrodipicolinate + NAD+ + H2O <=> (2S,4S)-4-Hydroxy-2,3,4,5-tetrahydrodipicolinate + NADH + H+ (R04198, EC 1.17.1.8). Catalysed by 4-hydroxy-tetrahydrodipicolinate reductase: A359_05570. Alternatively: 2,3,4,5-Tetrahydrodipicolinate + NADP+ + H2O <=> (2S,4S)-4-Hydroxy-2,3,4,5-tetrahydrodipicolinate + NADPH + H+ (R04199, EC 1.17.1.8). Catalysed by 4-hydroxy-tetrahydrodipicolinate reductase: A359_05570.
Step 5: 2,3,4,5-Tetrahydrodipicolinate <=> N-Succinyl-2-L-amino-6-oxoheptanedioate. Succinyl-CoA + 2,3,4,5-Tetrahydrodipicolinate + H2O <=> CoA + N-Succinyl-2-L-amino-6-oxoheptanedioate (R04365, EC 2.3.1.117). Catalysed by 2,3,4,5-tetrahydropyridine-2,6-dicarboxylate N-succinyltransferase: A359_00910.
Step 6: N-Succinyl-2-L-amino-6-oxoheptanedioate <=> N-Succinyl-LL-2,6-diaminoheptanedioate. Reaction R04475. No gene is listed for this step.
Step 7: N-Succinyl-LL-2,6-diaminoheptanedioate <=> LL-2,6-Diaminoheptanedioate. Reaction R02734. No gene is listed for this step.
Step 8: LL-2,6-Diaminoheptanedioate <=> meso-2,6-Diaminoheptanedioate (R02735, EC 5.1.1.7). Catalysed by diaminopimelate epimerase: A359_01410.
Step 9: meso-2,6-Diaminoheptanedioate <=> L-Lysine. Reaction R00451. No gene is listed for this step.

[Pyridoxal phosphate biosynthesis, erythrose-4P => pyridoxal-P (module M00124, partly present)]
Step 1: D-Erythrose 4-phosphate <=> 4-Phospho-D-erythronate. Reaction R01825. No gene is listed for this step.
Step 2: 4-Phospho-D-erythronate <=> 2-Oxo-3-hydroxy-4-phosphobutanoate. 4-Phospho-D-erythronate + NAD+ <=> 2-Oxo-3-hydroxy-4-phosphobutanoate + NADH + H+ (R04210, EC 1.1.1.290). Catalysed by erythronate-4-phosphate dehydrogenase: A359_06950.
Step 3: 2-Oxo-3-hydroxy-4-phosphobutanoate <=> O-Phospho-4-hydroxy-L-threonine. O-Phospho-4-hydroxy-L-threonine + 2-Oxoglutarate <=> 2-Oxo-3-hydroxy-4-phosphobutanoate + L-Glutamate (R05085, EC 2.6.1.52). Catalysed by phosphoserine aminotransferase: A359_01380.
Step 4: O-Phospho-4-hydroxy-L-threonine <=> 2-Amino-3-oxo-4-phosphonooxybutyrate. O-Phospho-4-hydroxy-L-threonine + NAD+ <=> 2-Amino-3-oxo-4-phosphonooxybutyrate + NADH + H+ (R05681, EC 1.1.1.262). Catalysed by 4-hydroxythreonine-4-phosphate dehydrogenase: A359_05500.
Step 5: 2-Amino-3-oxo-4-phosphonooxybutyrate <=> 3-Amino-2-oxopropyl phosphate. 2-Amino-3-oxo-4-phosphonooxybutyrate <=> 3-Amino-2-oxopropyl phosphate + CO2 (R07406, EC 1.1.1.262). Catalysed by 4-hydroxythreonine-4-phosphate dehydrogenase: A359_05500.
Step 6: 3-Amino-2-oxopropyl phosphate <=> Pyridoxine phosphate. 3-Amino-2-oxopropyl phosphate + 1-Deoxy-D-xylulose 5-phosphate <=> Pyridoxine phosphate + Orthophosphate + 2 H2O (R05838, EC 2.6.99.2). Catalysed by pyridoxine 5-phosphate synthase: A359_07780.
Step 7: Pyridoxine phosphate <=> Pyridoxal phosphate. Pyridoxine phosphate + Oxygen <=> Hydrogen peroxide + Pyridoxal phosphate (R00278, EC 1.4.3.5). Catalysed by pyridoxamine 5'-phosphate oxidase: A359_02040.

[Siroheme biosynthesis, glutamyl-tRNA => siroheme (module M00846, partly present)]
Step 1: L-Glutamyl-tRNA(Glu) <=> (S)-4-Amino-5-oxopentanoate. Reaction R04109. No gene is listed for this step.
Step 2: (S)-4-Amino-5-oxopentanoate <=> 5-Aminolevulinate. Reaction R02272. No gene is listed for this step.
Step 3: 5-Aminolevulinate <=> Porphobilinogen. 2 5-Aminolevulinate <=> Porphobilinogen + 2 H2O (R00036, EC 4.2.1.24). Catalysed by porphobilinogen synthase: A359_03390.
Step 4: Porphobilinogen <=> Hydroxymethylbilane. 4 Porphobilinogen + H2O <=> Hydroxymethylbilane + 4 Ammonia (R00084, EC 2.5.1.61). Catalysed by hydroxymethylbilane synthase: A359_04180.
Step 5: Hydroxymethylbilane <=> Uroporphyrinogen III. Hydroxymethylbilane <=> Uroporphyrinogen III + H2O (R03165, EC 4.2.1.75). Catalysed by uroporphyrinogen-III synthase: A359_04170.
Step 6: Uroporphyrinogen III <=> Precorrin 2. 2 S-Adenosyl-L-methionine + Uroporphyrinogen III <=> 2 S-Adenosyl-L-homocysteine + Precorrin 2 (R03194, EC 2.1.1.107). Catalysed by uroporphyrin-III C-methyltransferase / precorrin-2 dehydrogenase / sirohydrochlorin ferrochelatase: A359_01480.
Step 7: Precorrin 2 <=> Sirohydrochlorin. Precorrin 2 + NAD+ <=> Sirohydrochlorin + NADH + H+ (R03947, EC 1.3.1.76). Catalysed by uroporphyrin-III C-methyltransferase / precorrin-2 dehydrogenase / sirohydrochlorin ferrochelatase: A359_01480.
Step 8: Sirohydrochlorin <=> Siroheme. Siroheme + 2 H+ <=> Fe2+ + Sirohydrochlorin (R02864, EC 4.99.1.4). Catalysed by uroporphyrin-III C-methyltransferase / precorrin-2 dehydrogenase / sirohydrochlorin ferrochelatase: A359_01480.

[Heme biosynthesis, plants and bacteria, glutamate => heme (module M00121, partly present)]
Step 1: L-Glutamate <=> L-Glutamyl-tRNA(Glu). tRNA(Glu) + L-Glutamate + ATP <=> L-Glutamyl-tRNA(Glu) + Diphosphate + AMP (R05578, EC 6.1.1.17). Catalysed by glutamyl-tRNA synthetase: A359_08020.
Step 2: L-Glutamyl-tRNA(Glu) <=> (S)-4-Amino-5-oxopentanoate. Reaction R04109. No gene is listed for this step.
Step 3: (S)-4-Amino-5-oxopentanoate <=> 5-Aminolevulinate. Reaction R02272. No gene is listed for this step.
Step 4: 5-Aminolevulinate <=> Porphobilinogen. Reaction R00036 (A359_03390), as in step 3 of module M00846.
Step 5: Porphobilinogen <=> Hydroxymethylbilane. Reaction R00084 (A359_04180), as in step 4 of module M00846.
Step 6: Hydroxymethylbilane <=> Uroporphyrinogen III. Reaction R03165 (A359_04170), as in step 5 of module M00846.
Step 7: Uroporphyrinogen III <=> Coproporphyrinogen III. Uroporphyrinogen III <=> Coproporphyrinogen III + 4 CO2 (R03197, EC 4.1.1.37). Catalysed by uroporphyrinogen decarboxylase: A359_08770.
Step 8: Coproporphyrinogen III <=> Protoporphyrinogen IX. Reaction R03220 or R06895. No gene is listed for this step.
Step 9: Protoporphyrinogen IX <=> Protoporphyrin. Reaction R03222 or R09489 or R12605. No gene is listed for this step.
Step 10: Protoporphyrin <=> Heme. Reaction R00310. No gene is listed for this step.

[Tryptophan biosynthesis, chorismate => tryptophan (module M00023, partly present)]
Step 1: Chorismate <=> Anthranilate. Reaction R00985 or R00986. No gene is listed for this step.
Step 2: Anthranilate <=> N-(5-Phospho-D-ribosyl)anthranilate. N-(5-Phospho-D-ribosyl)anthranilate + Diphosphate <=> Anthranilate + 5-Phospho-alpha-D-ribose 1-diphosphate (R01073, EC 2.4.2.18). Catalysed by anthranilate phosphoribosyltransferase: A359_07560.
Step 3: N-(5-Phospho-D-ribosyl)anthranilate <=> 1-(2-Carboxyphenylamino)-1-deoxy-D-ribulose 5-phosphate (R03509, EC 5.3.1.24). Catalysed by indole-3-glycerol phosphate synthase / phosphoribosylanthranilate isomerase: A359_07570.
Step 4: 1-(2-Carboxyphenylamino)-1-deoxy-D-ribulose 5-phosphate <=> Indoleglycerol phosphate. 1-(2-Carboxyphenylamino)-1-deoxy-D-ribulose 5-phosphate <=> Indoleglycerol phosphate + CO2 + H2O (R03508, EC 4.1.1.48). Catalysed by indole-3-glycerol phosphate synthase / phosphoribosylanthranilate isomerase: A359_07570.
Step 5: Indoleglycerol phosphate <=> L-Tryptophan. L-Serine + Indoleglycerol phosphate <=> L-Tryptophan + D-Glyceraldehyde 3-phosphate + H2O (R02722, EC 4.2.1.20). Catalysed by tryptophan synthase alpha chain: A359_07590; tryptophan synthase beta chain: A359_07580.

[Guanine ribonucleotide biosynthesis, IMP => GDP,GTP (module M00050, partly present)]
Step 1: IMP <=> Xanthosine 5'-phosphate. IMP + NAD+ + H2O <=> Xanthosine 5'-phosphate + NADH + H+ (R01130, EC 1.1.1.205). Catalysed by IMP dehydrogenase: A359_07960.
Step 2: Xanthosine 5'-phosphate <=> GMP. ATP + Xanthosine 5'-phosphate + Ammonia <=> AMP + Diphosphate + GMP (R01230, EC 6.3.5.2). Catalysed by GMP synthase (glutamine-hydrolysing): A359_07980. Alternatively: ATP + Xanthosine 5'-phosphate + L-Glutamine + H2O <=> AMP + Diphosphate + GMP + L-Glutamate (R01231, EC 6.3.5.2). Catalysed by GMP synthase (glutamine-hydrolysing): A359_07980.
Step 3: GMP <=> GDP. ATP + GMP <=> ADP + GDP (R00332, EC 2.7.4.8). Catalysed by guanylate kinase: A359_06800.
Step 4: GDP <=> GTP. Reaction R00330. No gene is listed for this step.

[Deoxyribonucleotide biosynthesis, ADP/GDP/CDP/UDP => dATP/dGTP/dCTP/dUTP (module M00053, partly present)]
Step 1: ADP <=> dADP. dADP + Thioredoxin disulfide + H2O <=> Thioredoxin + ADP (R02017, EC 1.17.4.1). Catalysed by ribonucleoside-diphosphate reductase alpha chain: A359_01250; ribonucleoside-diphosphate reductase beta chain: A359_01240.
Step 2: dADP <=> dATP. Reaction R01137. No gene is listed for this step.
Step 3: New starting compound: GDP <=> dGDP. dGDP + Thioredoxin disulfide + H2O <=> GDP + Thioredoxin (R02019, EC 1.17.4.1). Catalysed by ribonucleoside-diphosphate reductase alpha chain: A359_01250; ribonucleoside-diphosphate reductase beta chain: A359_01240.
Step 4: dGDP <=> dGTP. Reaction R01857. No gene is listed for this step.
Step 5: New starting compound: CDP <=> dCDP. dCDP + Thioredoxin disulfide + H2O <=> Thioredoxin + CDP (R02024, EC 1.17.4.1). Catalysed by ribonucleoside-diphosphate reductase alpha chain: A359_01250; ribonucleoside-diphosphate reductase beta chain: A359_01240.
Step 6: dCDP <=> dCTP. Reaction R02326. No gene is listed for this step.
Step 7: New starting compound: UDP <=> dUDP. dUDP + Thioredoxin disulfide + H2O <=> Thioredoxin + UDP (R02018, EC 1.17.4.1). Catalysed by ribonucleoside-diphosphate reductase alpha chain: A359_01250; ribonucleoside-diphosphate reductase beta chain: A359_01240.
Step 8: dUDP <=> dUTP. Reaction R02331. No gene is listed for this step.

[Adenine ribonucleotide biosynthesis, IMP => ADP,ATP (module M00049, partly present)]
Step 1: IMP <=> N6-(1,2-Dicarboxyethyl)-AMP. GTP + IMP + L-Aspartate <=> GDP + Orthophosphate + N6-(1,2-Dicarboxyethyl)-AMP (R01135, EC 6.3.4.4). Catalysed by adenylosuccinate synthase: A359_04840.
Step 2: N6-(1,2-Dicarboxyethyl)-AMP <=> AMP. N6-(1,2-Dicarboxyethyl)-AMP <=> Fumarate + AMP (R01083, EC 4.3.2.2). Catalysed by adenylosuccinate lyase: A359_01170.
Step 3: AMP <=> ADP. ATP + AMP <=> 2 ADP (R00127, EC 2.7.4.3). Catalysed by adenylate kinase: A359_06190.
Step 4: ADP <=> ATP. Reaction R00331. No gene is listed for this step.

[Pyrimidine ribonucleotide biosynthesis, UMP => UDP/UTP,CDP/CTP (module M00052, partly present)]
Step 1: UMP <=> UDP. ATP + UMP <=> ADP + UDP (R00158, EC 2.7.4.22). Catalysed by uridylate kinase: A359_06900.
Step 2: UDP <=> UTP. Reaction R00156. No gene is listed for this step.
Step 3: UTP <=> CTP. ATP + UTP + Ammonia <=> ADP + Orthophosphate + CTP (R00571, EC 6.3.4.2). Catalysed by CTP synthase: A359_01550. Alternatively: ATP + UTP + L-Glutamine + H2O <=> ADP + Orthophosphate + CTP + L-Glutamate (R00573, EC 6.3.4.2). Catalysed by CTP synthase: A359_01550.
Step 4: CTP <=> CDP. Reaction R00570. No gene is listed for this step.

[CMP-KDO biosynthesis, ribulose-5P => CMP-KDO (module M00063, partly present)]
Step 1: D-Ribulose 5-phosphate <=> D-Arabinose 5-phosphate. D-Arabinose 5-phosphate <=> D-Ribulose 5-phosphate (R01530, EC 5.3.1.13). Catalysed by arabinose-5-phosphate isomerase: A359_08880.
Step 2: D-Arabinose 5-phosphate <=> 3-Deoxy-D-manno-octulosonate 8-phosphate. 3-Deoxy-D-manno-octulosonate 8-phosphate + Orthophosphate <=> Phosphoenolpyruvate + D-Arabinose 5-phosphate + H2O (R03254, EC 2.5.1.55). Catalysed by 2-dehydro-3-deoxyphosphooctonate aldolase (KDO 8-P synthase): A359_02530.
Step 3: 3-Deoxy-D-manno-octulosonate 8-phosphate <=> 3-Deoxy-D-manno-octulosonate. Reaction R03350. No gene is listed for this step.
Step 4: 3-Deoxy-D-manno-octulosonate <=> CMP-3-deoxy-D-manno-octulosonate. CTP + 3-Deoxy-D-manno-octulosonate <=> Diphosphate + CMP-3-deoxy-D-manno-octulosonate (R03351, EC 2.7.7.38). Catalysed by 3-deoxy-manno-octulosonate cytidylyltransferase (CMP-KDO synthetase): A359_05070.

[C1-unit interconversion, prokaryotes (module M00140, partly present)]
Step 1: Tetrahydrofolate <=> 5,10-Methylenetetrahydrofolate. 5,10-Methylenetetrahydrofolate + Glycine + H2O <=> Tetrahydrofolate + L-Serine (R00945, EC 2.1.2.1). Catalysed by glycine hydroxymethyltransferase: A359_05390.
Step 2: 5,10-Methylenetetrahydrofolate <=> 5,10-Methenyltetrahydrofolate. 5,10-Methylenetetrahydrofolate + NADP+ <=> 5,10-Methenyltetrahydrofolate + NADPH (R01220, EC 1.5.1.5). Catalysed by methylenetetrahydrofolate dehydrogenase (NADP+) / methenyltetrahydrofolate cyclohydrolase: A359_06250.
Step 3: 5,10-Methenyltetrahydrofolate <=> 10-Formyltetrahydrofolate. 5,10-Methenyltetrahydrofolate + H2O <=> 10-Formyltetrahydrofolate + H+ (R01655, EC 3.5.4.9). Catalysed by methylenetetrahydrofolate dehydrogenase (NADP+) / methenyltetrahydrofolate cyclohydrolase: A359_06250.
Step 4: 10-Formyltetrahydrofolate <=> Tetrahydrofolate. Reaction R00943. No gene is listed for this step.

[Pantothenate biosynthesis, valine/L-aspartate => pantothenate (module M00119, partly present)]
Step 1: L-Valine <=> 3-Methyl-2-oxobutanoic acid. Reaction R01214. No gene is listed for this step.
Step 2: 3-Methyl-2-oxobutanoic acid <=> 2-Dehydropantoate. 5,10-Methylenetetrahydrofolate + 3-Methyl-2-oxobutanoic acid + H2O <=> Tetrahydrofolate + 2-Dehydropantoate (R01226, EC 2.1.2.11). Catalysed by 3-methyl-2-oxobutanoate hydroxymethyltransferase: A359_02890.
Step 3: 2-Dehydropantoate <=> (R)-Pantoate. (R)-Pantoate + NADP+ <=> 2-Dehydropantoate + NADPH + H+ (R02472, EC 1.1.1.169). Catalysed by 2-dehydropantoate 2-reductase: A359_08970.
Step 4: New starting compound: L-Aspartate <=> beta-Alanine. Reaction R00489. No gene is listed for this step.
Step 5: (R)-Pantoate + beta-Alanine <=> Pantothenate. ATP + (R)-Pantoate + beta-Alanine <=> AMP + Diphosphate + Pantothenate (R02473, EC 6.3.2.1). Catalysed by pantoate--beta-alanine ligase: A359_02880.

[Biotin biosynthesis, pimeloyl-ACP/CoA => biotin (module M00123, partly present)]
Step 1: Pimeloyl-[acyl-carrier protein] <=> 8-Amino-7-oxononanoate. Reaction R10124. No gene is listed for this step.
Step 2: New starting compound: Pimeloyl-CoA <=> 8-Amino-7-oxononanoate. Reaction R03210. No gene is listed for this step.
Step 3: 8-Amino-7-oxononanoate <=> 7,8-Diaminononanoate. S-Adenosyl-L-methionine + 8-Amino-7-oxononanoate <=> S-Adenosyl-4-methylthio-2-oxobutanoate + 7,8-Diaminononanoate (R03231, EC 2.6.1.62). Catalysed by adenosylmethionine---8-amino-7-oxononanoate aminotransferase: A359_00840.
Step 4: 7,8-Diaminononanoate <=> Dethiobiotin. ATP + 7,8-Diaminononanoate + CO2 <=> ADP + Orthophosphate + Dethiobiotin (R03182, EC 6.3.3.3). Catalysed by dethiobiotin synthetase: A359_00820.
Step 5: Dethiobiotin <=> Biotin. Dethiobiotin + Sulfur donor + 2 S-Adenosyl-L-methionine + 2 e- + 2 H+ <=> Biotin + 2 L-Methionine + 2 5'-Deoxyadenosine (R01078, EC 2.8.1.6). Catalysed by biotin synthase: A359_00830.

[Pyrimidine deoxyribonucleotide biosynthesis, UDP => dTTP (module M00938, partly present)]
Step 1: UDP <=> dUDP. Reaction R02018 (A359_01250, A359_01240), as in step 7 of module M00053.
Step 2: dUDP <=> dUTP. Reaction R02331. No gene is listed for this step.
Step 3: dUTP <=> dUMP. dUTP + H2O <=> dUMP + Diphosphate (R02100, EC 3.6.1.23). Catalysed by dUTP diphosphatase: A359_05230.
Step 4: dUMP <=> dTMP. Reaction R02101 or R06613. No gene is listed for this step.
Step 5: dTMP <=> dTDP. ATP + dTMP <=> ADP + dTDP (R02094, EC 2.7.4.9). Catalysed by dTMP kinase: A359_08250.
Step 6: dTDP <=> dTTP. Reaction R02093. No gene is listed for this step.

[Ornithine-ammonia cycle (module M00978, partly present)]
Step 1: Ammonia <=> L-Glutamine. Reaction R00253. No gene is listed for this step.
Step 2: L-Glutamine <=> Carbamoyl phosphate. Reaction R00575 (A359_05550, A359_05560), as in step 1 of module M00051.
Step 3: Carbamoyl phosphate <=> L-Citrulline. Carbamoyl phosphate + L-Ornithine <=> Orthophosphate + L-Citrulline (R01398, EC 2.1.3.3). Catalysed by ornithine carbamoyltransferase: A359_07360.
Step 4: L-Citrulline <=> N-(L-Arginino)succinate. Reaction R01954. No gene is listed for this step.
Step 5: N-(L-Arginino)succinate <=> L-Arginine. N-(L-Arginino)succinate <=> Fumarate + L-Arginine (R01086, EC 4.3.2.1). Catalysed by argininosuccinate lyase: A359_00600.
Step 6: L-Arginine <=> CO2 + Ammonia. Reaction R13308. No gene is listed for this step.

[C10-C20 isoprenoid biosynthesis, bacteria (module M00364, partly present)]
Step 1: Dimethylallyl diphosphate + Isopentenyl diphosphate <=> Geranyl diphosphate. Dimethylallyl diphosphate + Isopentenyl diphosphate <=> Diphosphate + Geranyl diphosphate (R01658, EC 2.5.1.1). Catalysed by farnesyl diphosphate synthase: A359_08950.
Step 2: Geranyl diphosphate + Isopentenyl diphosphate <=> trans,trans-Farnesyl diphosphate. Geranyl diphosphate + Isopentenyl diphosphate <=> Diphosphate + trans,trans-Farnesyl diphosphate (R02003, EC 2.5.1.10). Catalysed by farnesyl diphosphate synthase: A359_08950.
Step 3: trans,trans-Farnesyl diphosphate + Isopentenyl diphosphate <=> Geranylgeranyl diphosphate. Reaction R02061. No gene is listed for this step.

[GDP-DDmanHep biosynthesis, sedoheptulose-7P => GDP-DDmanHep (module M01028, partly present)]
Step 1: Sedoheptulose 7-phosphate <=> D-glycero-alpha-D-manno-Heptose 7-phosphate (R09769, EC 5.3.1.28). Catalysed by D-sedoheptulose 7-phosphate isomerase: A359_01680.
Step 2: D-glycero-alpha-D-manno-Heptose 7-phosphate <=> D-glycero-alpha-D-manno-Heptose 1,7-bisphosphate. Reaction R09770. No gene is listed for this step.
Step 3: D-glycero-alpha-D-manno-Heptose 1,7-bisphosphate <=> D-glycero-alpha-D-manno-Heptose 1-phosphate. D-glycero-alpha-D-manno-Heptose 1,7-bisphosphate + H2O <=> D-glycero-alpha-D-manno-Heptose 1-phosphate + Orthophosphate (R09771, EC 3.1.3.83). Catalysed by D-glycero-D-manno-heptose 1,7-bisphosphate phosphatase: A359_07060.
Step 4: D-glycero-alpha-D-manno-Heptose 1-phosphate <=> GDP-D-glycero-alpha-D-manno-heptose. Reaction R09772. No gene is listed for this step.

[Further reactions]
* D-Erythrose 4-phosphate + Glycerone phosphate <=> Sedoheptulose 1,7-bisphosphate. Sedoheptulose 1,7-bisphosphate <=> Glycerone phosphate + D-Erythrose 4-phosphate (R01829, EC 4.1.2.13). Catalysed by fructose-bisphosphate aldolase, class II: A359_06570.
* L-Methionine <=> S-Adenosyl-L-methionine. Orthophosphate + Diphosphate + S-Adenosyl-L-methionine <=> ATP + L-Methionine + H2O (R00177, EC 2.5.1.6). Catalysed by S-adenosylmethionine synthetase: A359_03980.
* 5'-Methylthioadenosine <=> 5-Methylthio-D-ribose. 5'-Methylthioadenosine + H2O <=> Adenine + 5-Methylthio-D-ribose (R01401, EC 3.2.2.9). Catalysed by adenosylhomocysteine nucleosidase: A359_03950.
* trans-Anhydromevalonate 5-phosphate <=> Isopentenyl phosphate. trans-Anhydromevalonate 5-phosphate <=> Isopentenyl phosphate + CO2 (R12895, EC 4.1.1.126). Catalysed by flavin prenyltransferase: A359_06170.
* Glycine <=> Ammonia. Glycine + Tetrahydrofolate + NAD+ <=> 5,10-Methylenetetrahydrofolate + Ammonia + CO2 + NADH + H+ (R01221, EC 1.4.1.27). Catalysed by dihydrolipoyl dehydrogenase: A359_05660.
* Guanosine <=> alpha-D-Ribose 1-phosphate. Guanosine + Orthophosphate <=> Guanine + alpha-D-Ribose 1-phosphate (R02147, EC 2.4.2.1). Catalysed by purine-nucleoside phosphorylase: A359_07330.
